Cardiolipin Biosynthesis CL(15:0/a-15:0/i-17:0/i-24:0) (PW306226)

Organism: Mus musculus
Category: Metabolic
Propagated by homology from PW224255

Summary
Cardiolipin (CL) is an important component of the inner mitochondrial membrane where it constitutes about 20% of the total lipid composition. It is essential for the optimal function of numerous enzymes that are involved in mitochondrial energy metabolism (Wikipedia). Cardiolipin biosynthesis occurs mainly in the mitochondria, but there also exists an alternative synthesis route for CDP-diacylglycerol that takes place in the endoplasmic reticulum. This second route may supplement this pathway. All membrane-localized enzymes are coloured dark green in the image. First, dihydroxyacetone phosphate (or glycerone phosphate) from glycolysis is used by the cytosolic enzyme glycerol-3-phosphate dehydrogenase [NAD(+)] to synthesize sn-glycerol 3-phosphate. Second, the mitochondrial outer membrane enzyme glycerol-3-phosphate acyltransferase esterifies an acyl-group to the sn-1 position of sn-glycerol 3-phosphate to form 1-acyl-sn-glycerol 3-phosphate (lysophosphatidic acid or LPA). Third, the enzyme 1-acyl-sn-glycerol-3-phosphate acyltransferase converts LPA into phosphatidic acid (PA or 1,2-diacyl-sn-glycerol 3-phosphate) by esterifying an acyl-group to the sn-2 position of the glycerol backbone. PA is then transferred to the inner mitochondrial membrane to continue cardiolipin synthesis. Fourth, magnesium-dependent phosphatidate cytidylyltransferase catalyzes the conversion of PA into CDP-diacylglycerol. Fifth, CDP-diacylglycerol--glycerol-3-phosphate 3-phosphatidyltransferase synthesizes phosphatidylglycerophosphate (PGP). Sixth, phosphatidylglycerophosphatase and protein-tyrosine phosphatase dephosphorylates PGP to form phosphatidylglycerol (PG). Last, cardiolipin synthase catalyzes the synthesis of cardiolipin by transferring a phosphatidyl group from a second CDP-diacylglycerol to PG. It requires a divalent metal cation cofactor.

Proteins
Glycerol-3-phosphate dehydrogenase [NAD(+)], cytoplasmic (Gpd1, P13707); 1-Acyl-sn-glycerol-3-phosphate acyltransferase epsilon (Agpat5, Q9D1E8); Phosphatidate cytidylyltransferase 2 (Cds2, Q99L43); CDP-diacylglycerol--glycerol-3-phosphate 3-phosphatidyltransferase, mitochondrial (Pgs1, Q8BHF7); Phosphatidylglycerophosphatase and protein-tyrosine phosphatase 1 (Ptpmt1, Q66GT5)

Metabolites
CDP-DG(15:0/15:0); Cytidine monophosphate; Cytidine triphosphate; Dihydroxyacetone phosphate; Glycerol 3-phosphate; LysoPA(15:0/0:0); NAD; NADH; Oleoyl-CoA; PA(15:0/15:0); PG(16:0/16:0); PGP(15:0/15:0); Tetradecanoyl-CoA 

Reactions among these elements
1. Dihydroxyacetone phosphate + NADH => Glycerol 3-phosphate + NAD; catalysed by Glycerol-3-phosphate dehydrogenase [NAD(+)], cytoplasmic (Gpd1)
2. CDP-DG(15:0/15:0) + Glycerol 3-phosphate => PGP(15:0/15:0) + Cytidine monophosphate; catalysed by CDP-diacylglycerol--glycerol-3-phosphate 3-phosphatidyltransferase, mitochondrial